A KEGG organism pathway
Organism: Staphylococcus equorum (Prokaryotes > Bacteria > Bacilli > Staphylococcus)
Genes are placed on KEGG's reference pathway by orthology. The organism may not use every step.
Only part of this genome's gene assignments is listed here.

[Reaction sequence 1]
1. ADP => dADP. dADP + Thioredoxin disulfide + H2O <=> Thioredoxin + ADP (R02017, EC 1.17.4.1). Catalysed by ribonucleoside-diphosphate reductase alpha chain: SE1039_05560; ribonucleoside-diphosphate reductase beta chain: SE1039_05570.
2. dADP <=> dATP. ATP + dADP <=> ADP + dATP (R01137, EC 2.7.4.6). Catalysed by nucleoside-diphosphate kinase: SE1039_13090.
3. New starting compound: GDP => dGDP. dGDP + Thioredoxin disulfide + H2O <=> GDP + Thioredoxin (R02019, EC 1.17.4.1). Catalysed by ribonucleoside-diphosphate reductase alpha chain: SE1039_05560; ribonucleoside-diphosphate reductase beta chain: SE1039_05570.
4. dGDP <=> dGTP. ATP + dGDP <=> ADP + dGTP (R01857, EC 2.7.4.6). Catalysed by nucleoside-diphosphate kinase: SE1039_13090.
5. New starting compound: CDP => dCDP. dCDP + Thioredoxin disulfide + H2O <=> Thioredoxin + CDP (R02024, EC 1.17.4.1). Catalysed by ribonucleoside-diphosphate reductase alpha chain: SE1039_05560; ribonucleoside-diphosphate reductase beta chain: SE1039_05570.
6. dCDP <=> dCTP. ATP + dCDP <=> ADP + dCTP (R02326, EC 2.7.4.6). Catalysed by nucleoside-diphosphate kinase: SE1039_13090.
7. New starting compound: UDP <=> dUDP. dUDP + Thioredoxin disulfide + H2O <=> Thioredoxin + UDP (R02018, EC 1.17.4.1). Catalysed by ribonucleoside-diphosphate reductase alpha chain: SE1039_05560; ribonucleoside-diphosphate reductase beta chain: SE1039_05570.
8. dUDP <=> dUTP. ATP + dUDP <=> ADP + dUTP (R02331, EC 2.7.4.6). Catalysed by nucleoside-diphosphate kinase: SE1039_13090.

[Reaction sequence 2]
1. IMP => Xanthosine 5'-phosphate. IMP + NAD+ + H2O <=> Xanthosine 5'-phosphate + NADH + H+ (R01130, EC 1.1.1.205). Catalysed by IMP dehydrogenase: SE1039_01870.
2. Xanthosine 5'-phosphate => GMP. ATP + Xanthosine 5'-phosphate + Ammonia <=> AMP + Diphosphate + GMP (R01230, EC 6.3.5.2). Catalysed by GMP synthase (glutamine-hydrolysing): SE1039_01880. Alternatively: ATP + Xanthosine 5'-phosphate + L-Glutamine + H2O <=> AMP + Diphosphate + GMP + L-Glutamate (R01231, EC 6.3.5.2). Catalysed by GMP synthase (glutamine-hydrolysing): SE1039_01880.
3. GMP <=> GDP. ATP + GMP <=> ADP + GDP (R00332, EC 2.7.4.8). Catalysed by guanylate kinase: SE1039_09570.
4. GDP <=> GTP. ATP + GDP <=> ADP + GTP (R00330, EC 2.7.4.6). Catalysed by nucleoside-diphosphate kinase: SE1039_13090.

[Reaction sequence 3]
1. UMP <=> UDP. ATP + UMP <=> ADP + UDP (R00158, EC 2.7.4.22). Catalysed by uridylate kinase: SE1039_10760.
2. UDP <=> UTP. ATP + UDP <=> ADP + UTP (R00156, EC 2.7.4.6). Catalysed by nucleoside-diphosphate kinase: SE1039_13090.
3. UTP => CTP. ATP + UTP + Ammonia <=> ADP + Orthophosphate + CTP (R00571, EC 6.3.4.2). Catalysed by CTP synthase: SE1039_18160. Alternatively: ATP + UTP + L-Glutamine + H2O <=> ADP + Orthophosphate + CTP + L-Glutamate (R00573, EC 6.3.4.2). Catalysed by CTP synthase: SE1039_18160.
4. CTP <=> CDP. ATP + CDP <=> ADP + CTP (R00570, EC 2.7.4.6). Catalysed by nucleoside-diphosphate kinase: SE1039_13090.

[Reaction sequence 4]
1. IMP => N6-(1,2-Dicarboxyethyl)-AMP. GTP + IMP + L-Aspartate <=> GDP + Orthophosphate + N6-(1,2-Dicarboxyethyl)-AMP (R01135, EC 6.3.4.4). Catalysed by adenylosuccinate synthase: SE1039_26640.
2. N6-(1,2-Dicarboxyethyl)-AMP => AMP. N6-(1,2-Dicarboxyethyl)-AMP <=> Fumarate + AMP (R01083, EC 4.3.2.2). Catalysed by adenylosuccinate lyase: SE1039_16960.
3. AMP <=> ADP. ATP + AMP <=> 2 ADP (R00127, EC 2.7.4.3). Catalysed by adenylate kinase: SE1039_18920.
4. ADP <=> ATP. ATP + NDP <=> ADP + Nucleoside triphosphate (R00331, EC 2.7.4.6). Catalysed by nucleoside-diphosphate kinase: SE1039_13090.

[Reaction sequence 5 (genes listed for only part of it)]
1. UDP <=> dUDP. Reaction R02018 (SE1039_05560, SE1039_05570), as in step 7 of reaction sequence 1.
2. dUDP <=> dUTP. Reaction R02331 (SE1039_13090), as in step 8 of reaction sequence 1.
3. dUTP => dUMP. Reaction R02100.
4. dUMP => dTMP. dUMP + 5,10-Methylenetetrahydrofolate <=> Dihydrofolate + dTMP (R02101, EC 2.1.1.45). Catalysed by thymidylate synthase: SE1039_12760.
5. dTMP => dTDP. ATP + dTMP <=> ADP + dTDP (R02094, EC 2.7.4.9). Catalysed by dTMP kinase: SE1039_02380.
6. dTDP <=> dTTP. ATP + dTDP <=> ADP + dTTP (R02093, EC 2.7.4.6). Catalysed by nucleoside-diphosphate kinase: SE1039_13090.

[Further reactions]
  Adenosine => Inosine. Adenosine + H2O <=> Inosine + Ammonia (R01560, EC 3.5.4.4). Catalysed by adenosine deaminase: SE1039_00980; purine-nucleoside/S-methyl-5'-thioadenosine phosphorylase / adenosine deaminase: SE1039_09340.
  Inosine <=> Hypoxanthine. Inosine + Orthophosphate <=> Hypoxanthine + alpha-D-Ribose 1-phosphate (R01863, EC 2.4.2.1). Catalysed by purine-nucleoside phosphorylase: SE1039_18290; purine-nucleoside/S-methyl-5'-thioadenosine phosphorylase / adenosine deaminase: SE1039_09340.
  Guanosine <=> Guanine. Guanosine + Orthophosphate <=> Guanine + alpha-D-Ribose 1-phosphate (R02147, EC 2.4.2.1). Catalysed by purine-nucleoside phosphorylase: SE1039_18290; purine-nucleoside/S-methyl-5'-thioadenosine phosphorylase / adenosine deaminase: SE1039_09340.
  Adenine <=> AMP. AMP + Diphosphate <=> Adenine + 5-Phospho-alpha-D-ribose 1-diphosphate (R00190, EC 2.4.2.7). Catalysed by adenine phosphoribosyltransferase: SE1039_14620.
  Hypoxanthine => IMP. IMP + Diphosphate <=> Hypoxanthine + 5-Phospho-alpha-D-ribose 1-diphosphate (R01132, EC 2.4.2.8). Catalysed by hypoxanthine phosphoribosyltransferase: SE1039_02660.
  GMP => IMP. IMP + Ammonia + NADP+ <=> GMP + NADPH + H+ (R01134, EC 1.7.1.7). Catalysed by GMP reductase: SE1039_11600.
  Deoxyguanosine => dGMP. ATP + Deoxyguanosine <=> ADP + dGMP (R01967, EC 2.7.1.113). Catalysed by deoxyguanosine kinase: SE1039_03890.
  Deoxyguanosine <=> Guanine. Deoxyguanosine + Orthophosphate <=> Guanine + 2-Deoxy-D-ribose 1-phosphate (R01969, EC 2.4.2.1). Catalysed by purine-nucleoside phosphorylase: SE1039_18290.
  Guanine => GMP. GMP + Diphosphate <=> Guanine + 5-Phospho-alpha-D-ribose 1-diphosphate (R01229, EC 2.4.2.22, 2.4.2.8). Catalysed by hypoxanthine phosphoribosyltransferase: SE1039_02660; xanthine phosphoribosyltransferase: SE1039_01850.
  dGMP <=> dGDP. ATP + dGMP <=> ADP + dGDP (R02090, EC 2.7.4.8). Catalysed by guanylate kinase: SE1039_09570.
  Uracil => UMP. UMP + Diphosphate <=> Uracil + 5-Phospho-alpha-D-ribose 1-diphosphate (R00966, EC 2.4.2.9). Catalysed by uracil phosphoribosyltransferase: SE1039_18020; pyrimidine operon attenuation protein / uracil phosphoribosyltransferase: SE1039_09450.
  Uridine => UMP. ATP + Uridine <=> ADP + UMP (R00964, EC 2.7.1.48). Catalysed by uridine kinase: SE1039_14380.
  Uridine => UMP. GTP + Uridine <=> GDP + UMP (R00968, EC 2.7.1.48). Catalysed by uridine kinase: SE1039_14380.
  Uridine <=> Uracil. Uridine + Orthophosphate <=> Uracil + alpha-D-Ribose 1-phosphate (R01876, EC 2.4.2.2). Catalysed by pyrimidine-nucleoside phosphorylase: SE1039_18270.
  Cytidine => CMP. ATP + Cytidine <=> ADP + CMP (R00513, EC 2.7.1.48). Catalysed by uridine kinase: SE1039_14380.
  CMP <=> CDP. ATP + CMP <=> ADP + CDP (R00512, EC 2.7.4.25). Catalysed by CMP/dCMP kinase: SE1039_13170.
  Cytidine => CMP. GTP + Cytidine <=> GDP + CMP (R00517, EC 2.7.1.48). Catalysed by uridine kinase: SE1039_14380.
  Cytidine => Uridine. Cytidine + H2O <=> Uridine + Ammonia (R01878, EC 3.5.4.5). Catalysed by cytidine deaminase: SE1039_06170, SE1039_14010.
  Cytidine <=> Cytosine. Cytidine + Orthophosphate <=> Cytosine + alpha-D-Ribose 1-phosphate (R02296, EC 2.4.2.2). Catalysed by pyrimidine-nucleoside phosphorylase: SE1039_18270.
  dCMP => dUMP. dCMP + H2O <=> dUMP + Ammonia (R01663, EC 3.5.4.12). Catalysed by dCMP deaminase: SE1039_14200.
  dUMP => dUDP. ATP + dUMP <=> ADP + dUDP (R02098, EC 2.7.4.9). Catalysed by dTMP kinase: SE1039_02380.
  Deoxyuridine => dUMP. ATP + Deoxyuridine <=> ADP + dUMP (R02099, EC 2.7.1.21). Catalysed by thymidine kinase: SE1039_18090.
  Deoxycytidine => dCMP. ATP + Deoxycytidine <=> ADP + dCMP (R01666, EC 2.7.1.74). Catalysed by deoxyadenosine/deoxycytidine kinase: SE1039_03880.
  dCMP <=> dCDP. ATP + dCMP <=> ADP + dCDP (R01665, EC 2.7.4.25). Catalysed by CMP/dCMP kinase: SE1039_13170.
  Deoxycytidine => Deoxyuridine. Deoxycytidine + H2O <=> Deoxyuridine + Ammonia (R02485, EC 3.5.4.5). Catalysed by cytidine deaminase: SE1039_06170, SE1039_14010.
  Thymidine => dTMP. ATP + Thymidine <=> ADP + dTMP (R01567, EC 2.7.1.21). Catalysed by thymidine kinase: SE1039_18090.
  Thymidine <=> Thymine. Thymidine + Orthophosphate <=> Thymine + 2-Deoxy-D-ribose 1-phosphate (R01570, EC 2.4.2.2). Catalysed by pyrimidine-nucleoside phosphorylase: SE1039_18270.
  Adenosine <=> Adenine. Adenosine + Orthophosphate <=> Adenine + alpha-D-Ribose 1-phosphate (R01561, EC 2.4.2.1). Catalysed by purine-nucleoside phosphorylase: SE1039_18290; purine-nucleoside/S-methyl-5'-thioadenosine phosphorylase / adenosine deaminase: SE1039_09340.
  Xanthine => Xanthosine 5'-phosphate. Xanthosine 5'-phosphate + Diphosphate <=> Xanthine + 5-Phospho-alpha-D-ribose 1-diphosphate (R02142, EC 2.4.2.22, 2.4.2.8). Catalysed by hypoxanthine phosphoribosyltransferase: SE1039_02660; xanthine phosphoribosyltransferase: SE1039_01850.
  Xanthosine <=> Xanthine. Xanthosine + Orthophosphate <=> Xanthine + alpha-D-Ribose 1-phosphate (R02297, EC 2.4.2.1). Catalysed by purine-nucleoside phosphorylase: SE1039_18290.
  ATP => dATP. ATP + Formate <=> dATP + CO2 + H2O (R11634, EC 1.1.98.6). Catalysed by ribonucleoside-triphosphate reductase (formate): SE1039_24240.
  GTP => dGTP. GTP + Formate <=> dGTP + CO2 + H2O (R11633, EC 1.1.98.6). Catalysed by ribonucleoside-triphosphate reductase (formate): SE1039_24240.
  UTP => dUTP. UTP + Formate <=> dUTP + CO2 + H2O (R11635, EC 1.1.98.6). Catalysed by ribonucleoside-triphosphate reductase (formate): SE1039_24240.
  CTP => dCTP. CTP + Formate <=> dCTP + CO2 + H2O (R11636, EC 1.1.98.6). Catalysed by ribonucleoside-triphosphate reductase (formate): SE1039_24240.
  XTP => Xanthosine 5'-phosphate. XTP + H2O <=> Xanthosine 5'-phosphate + Diphosphate (R02720, EC 3.6.1.66). Catalysed by XTP/dITP diphosphohydrolase: SE1039_09010.
  dIDP <=> dITP. ATP + dIDP <=> ADP + dITP (R03530, EC 2.7.4.6). Catalysed by nucleoside-diphosphate kinase: SE1039_13090.
  dITP => 2'-Deoxyinosine 5'-phosphate. dITP + H2O <=> 2'-Deoxyinosine 5'-phosphate + Diphosphate (R03531, EC 3.6.1.66). Catalysed by XTP/dITP diphosphohydrolase: SE1039_09010.
  Deoxyinosine <=> Hypoxanthine. Deoxyinosine + Orthophosphate <=> Hypoxanthine + 2-Deoxy-D-ribose 1-phosphate (R02748, EC 2.4.2.1). Catalysed by purine-nucleoside phosphorylase: SE1039_18290.
  IDP <=> ITP. ATP + IDP <=> ADP + ITP (R00722, EC 2.7.4.6). Catalysed by nucleoside-diphosphate kinase: SE1039_13090.
  dAMP <=> dADP. ATP + dAMP <=> ADP + dADP (R01547, EC 2.7.4.3). Catalysed by adenylate kinase: SE1039_18920.
  Deoxyadenosine => dAMP. ATP + Deoxyadenosine <=> ADP + dAMP (R02089, EC 2.7.1.76). Catalysed by deoxyadenosine/deoxycytidine kinase: SE1039_03880.
  Deoxyadenosine => Deoxyinosine. Deoxyadenosine + H2O <=> Deoxyinosine + Ammonia (R02556, EC 3.5.4.4). Catalysed by adenosine deaminase: SE1039_00980.
  Deoxyadenosine <=> Adenine. Deoxyadenosine + Orthophosphate <=> Adenine + 2-Deoxy-D-ribose 1-phosphate (R02557, EC 2.4.2.1). Catalysed by purine-nucleoside phosphorylase: SE1039_18290.

Name of this pathway: Nucleotide metabolism - Staphylococcus equorum
KEGG pathway seqo01232
Class: Pathway map

[Modules complete in this genome]
  Adenine ribonucleotide biosynthesis, IMP => ADP,ATP (M00049)
  Guanine ribonucleotide biosynthesis, IMP => GDP,GTP (M00050)
  Pyrimidine ribonucleotide biosynthesis, UMP => UDP/UTP,CDP/CTP (M00052)
  Deoxyribonucleotide biosynthesis, ADP/GDP/CDP/UDP => dATP/dGTP/dCTP/dUTP (M00053)
